model_modified (SysBioChalmers/EnzymeConstrained_humanModels): Carnitine shuttle (cytosolic)
Organism: Homo sapiens
55 reactions and 2 genes.

1. HMR_2591, EC 2.3.1.21
   CoA + O-acetylcarnitine <-> acetyl-CoA + L-carnitine  (cytosol)
   Genes: CPT1A or CPT1B
   Evidence: PMID 14598172, 2351134, 6361812, 8132483

2. HMR_0159, EC 2.3.1.21
   butyryl-CoA + L-carnitine <-> CoA + O-butanoylcarnitine  (cytosol)
   Genes: CPT1A or CPT1B
   Evidence: PMID 12133002, 4475632, 5810070

3. HMR_2594, EC 2.3.1.21
   CoA + O-propanoylcarnitine <-> L-carnitine + propanoyl-CoA  (cytosol)
   Genes: CPT1A or CPT1B
   Evidence: PMID 12133002, 4475632, 5810070

4. HMR_2599, EC 2.3.1.21
   CoA + malonyl-carnitin <-> L-carnitine + malonyl-CoA  (cytosol)
   Genes: CPT1A or CPT1B
   Evidence: PMID 1735445, 1988962, 2355017, 6361812, 7892212

5. Carnitine O-Palmitoyltransferase, EC 2.3.1.21
   CoA + dodecanoylcarnitine <-> lauroyl-CoA + L-carnitine  (cytosol)
   Genes: CPT1A or CPT1B

6. HMR_2605, EC 2.3.1.21
   CoA + tridecanoylcarnitine <-> L-carnitine + tridecanoyl-CoA  (cytosol)
   Genes: CPT1A or CPT1B

7. Carnitine O-Palmitoyltransferase, EC 2.3.1.21
   CoA + tetradecanoylcarnitine <-> L-carnitine + myristoyl-CoA  (cytosol)
   Genes: CPT1A or CPT1B

8. Carnitine O-Palmitoyltransferase, EC 2.3.1.21
   (9E)-tetradecenoyl-CoA + L-carnitine <-> CoA + tetradecenoylcarnitine(5)  (cytosol)
   Genes: CPT1A or CPT1B

9. HMR_2614, EC 2.3.1.21
   (7Z)-tetradecenoyl-CoA + L-carnitine <-> CoA + tetradecenoylcarnitine(7)  (cytosol)
   Genes: CPT1A or CPT1B

10. Carnitine O-Palmitoyltransferase, EC 2.3.1.21
   5-tetradecenoyl-CoA + L-carnitine <-> CoA + tetradecenoylcarnitine(9)  (cytosol)
   Genes: CPT1A or CPT1B

11. HMR_2623, EC 2.3.1.21
   CoA + pentadecanoylcarnitine <-> L-carnitine + pentadecanoyl-CoA  (cytosol)
   Genes: CPT1A or CPT1B

12. HMR_2626, EC 2.3.1.21
   CoA + L-palmitoylcarnitine <-> L-carnitine + palmitoyl-CoA  (cytosol)
   Genes: CPT1A or CPT1B
   Evidence: PMID 1735445, 1988962, 2355017, 6361812, 7892212, 14517221, 9691089, 11790793, 14711372, 11356169, 9344464

13. Carnitine O-Palmitoyltransferase, EC 2.3.1.21
   7-hexadecenoyl-CoA + L-carnitine <-> CoA + hexadecenoylcarnitine(9)  (cytosol)
   Genes: CPT1A or CPT1B

14. HMR_2636, EC 2.3.1.21
   CoA + palmitoleoyl-carnitine <-> L-carnitine + palmitoleoyl-CoA  (cytosol)
   Genes: CPT1A or CPT1B
   Evidence: PMID 1735445, 1988962, 2355017, 6361812, 7892212

15. HMR_2642, EC 2.3.1.21
   CoA + heptadecanoylcarnitine <-> heptadecanoyl-CoA + L-carnitine  (cytosol)
   Genes: CPT1A or CPT1B

16. Carnitine O-Palmitoyltransferase, EC 2.3.1.21
   (10Z)-heptadecenoyl-CoA + L-carnitine <-> CoA + heptadecenoylcarnitine(7)  (cytosol)
   Genes: CPT1A or CPT1B

17. Carnitine O-Palmitoyltransferase, EC 2.3.1.21
   9-heptadecenoyl-CoA + L-carnitine <-> CoA + heptadecenoylcarnitine(8)  (cytosol)
   Genes: CPT1A or CPT1B

18. HMR_2654, EC 2.3.1.21
   CoA + stearoylcarnitine <-> L-carnitine + stearoyl-CoA  (cytosol)
   Genes: CPT1A or CPT1B

19. Carnitine O-Palmitoyltransferase, EC 2.3.1.21
   (13Z)-octadecenoyl-CoA + L-carnitine <-> CoA + octadecenoylcarnitine(5)  (cytosol)
   Genes: CPT1A or CPT1B

20. HMR_2660, EC 2.3.1.21
   CoA + octadecenoylcarnitine(7) <-> cis-vaccenoyl-CoA + L-carnitine  (cytosol)
   Genes: CPT1A or CPT1B

21. HMR_2663, EC 2.3.1.21
   CoA + L-oleoylcarnitine <-> L-carnitine + oleoyl-CoA  (cytosol)
   Genes: CPT1A or CPT1B
   Evidence: PMID 1735445, 1988962, 2355017, 6361812, 7892212

22. Carnitine O-Palmitoyltransferase, EC 2.3.1.21
   (9E)-octadecenoyl-CoA + L-carnitine <-> (9E)-octadecenoylcarnitine + CoA  (cytosol)
   Genes: CPT1A or CPT1B

23. Carnitine O-Palmitoyltransferase, EC 2.3.1.21
   (7Z)-octadecenoyl-CoA + L-carnitine <-> CoA + octadecenoylcarnitine(11)  (cytosol)
   Genes: CPT1A or CPT1B

24. HMR_2672, EC 2.3.1.21
   (6Z,9Z)-octadecadienoyl-CoA + L-carnitine <-> (6Z,9Z)-octadecadienoylcarnitine + CoA  (cytosol)
   Genes: CPT1A or CPT1B

25. Carnitine O-Palmitoyltransferase, EC 2.3.1.21
   CoA + nonadecanoylcarnitine <-> L-carnitine + nonadecanoyl-CoA  (cytosol)
   Genes: CPT1A or CPT1B

26. HMR_2678, EC 2.3.1.21
   CoA + eicosanoylcarnitine <-> eicosanoyl-CoA + L-carnitine  (cytosol)
   Genes: CPT1A or CPT1B

27. Carnitine O-Palmitoyltransferase, EC 2.3.1.21
   (13Z)-eicosenoyl-CoA + L-carnitine <-> CoA + eicosenoylcarnitine(7)  (cytosol)
   Genes: CPT1A or CPT1B

28. Carnitine O-Palmitoyltransferase, EC 2.3.1.21
   (11Z)-eicosenoyl-CoA + L-carnitine <-> CoA + eicosenoylcarnitine(9)  (cytosol)
   Genes: CPT1A or CPT1B

29. Carnitine O-Palmitoyltransferase, EC 2.3.1.21
   9-eicosenoyl-CoA + L-carnitine <-> CoA + eicosenoylcarnitine(11)  (cytosol)
   Genes: CPT1A or CPT1B

30. Carnitine O-Palmitoyltransferase, EC 2.3.1.21
   (8Z,11Z)-eicosadienoyl-CoA + L-carnitine <-> (8Z,11Z)-eicosadienoylcarnitine + CoA  (cytosol)
   Genes: CPT1A or CPT1B

31. Carnitine O-Palmitoyltransferase, EC 2.3.1.21
   (5Z,8Z,11Z)-eicosatrienoyl-CoA + L-carnitine <-> (5Z,8Z,11Z)-eicosatrienoylcarnitine + CoA  (cytosol)
   Genes: CPT1A or CPT1B

32. Carnitine O-Palmitoyltransferase, EC 2.3.1.21
   CoA + heneicosanoylcarnitine <-> heneicosanoyl-CoA + L-carnitine  (cytosol)
   Genes: CPT1A or CPT1B

33. Carnitine O-Palmitoyltransferase, EC 2.3.1.21
   CoA + docosanoylcarnitine <-> docosanoyl-CoA + L-carnitine  (cytosol)
   Genes: CPT1A or CPT1B

34. Carnitine O-Palmitoyltransferase, EC 2.3.1.21
   (13Z)-docosenoyl-CoA + L-carnitine <-> CoA + docosenoylcarnitine  (cytosol)
   Genes: CPT1A or CPT1B

35. Carnitine O-Palmitoyltransferase, EC 2.3.1.21
   (11Z)-docosenoyl-CoA + L-carnitine <-> CoA + docosenoylcarnitine(11)  (cytosol)
   Genes: CPT1A or CPT1B

36. Carnitine O-Palmitoyltransferase, EC 2.3.1.21
   CoA + octadecatrienoylcarnitine <-> L-carnitine + linolenoyl-CoA  (cytosol)
   Genes: CPT1A or CPT1B

37. HMR_2714, EC 2.3.1.21
   (6Z,9Z,12Z,15Z)-octadecatetraenoyl-CoA + L-carnitine <-> (6Z,9Z,12Z,15Z)-octadecatetraenoylcarnitine + CoA  (cytosol)
   Genes: CPT1A or CPT1B

38. HMR_2717, EC 2.3.1.21
   (8Z,11Z,14Z,17Z)-eicosatetraenoyl-CoA + L-carnitine <-> (8Z,11Z,14Z,17Z)-eicosatetraenoylcarnitine + CoA  (cytosol)
   Genes: CPT1A or CPT1B

39. HMR_2720, EC 2.3.1.21
   (5Z,8Z,11Z,14Z,17Z)-eicosapentaenoyl-CoA + L-carnitine <-> (5Z,8Z,11Z,14Z,17Z)-eicosapentaenoylcarnitine + CoA  (cytosol)
   Genes: CPT1A or CPT1B

40. HMR_2726, EC 2.3.1.21
   (7Z,10Z,13Z,16Z,19Z)-docosapentaenoyl-CoA + L-carnitine <-> (7Z,10Z,13Z,16Z,19Z)-docosapentaenoylcarnitine + CoA  (cytosol)
   Genes: CPT1A or CPT1B

41. HMR_2730, EC 2.3.1.21
   (4Z,7Z,10Z,13Z,16Z,19Z)-docosahexaenoyl-CoA + L-carnitine <-> CoA + docosahexaenoylcarnitine  (cytosol)
   Genes: CPT1A or CPT1B

42. Carnitine O-Palmitoyltransferase, EC 2.3.1.21
   (11Z,14Z,17Z)-eicosatrienoyl-CoA + L-carnitine <-> (11Z,14Z,17Z)-eicosatrienoylcarnitine + CoA  (cytosol)
   Genes: CPT1A or CPT1B

43. Carnitine O-Palmitoyltransferase, EC 2.3.1.21
   13,16,19-docosatrienoyl-CoA + L-carnitine <-> 13,16,19-docosatrienoylcarnitine + CoA  (cytosol)
   Genes: CPT1A or CPT1B

44. Carnitine O-Palmitoyltransferase, EC 2.3.1.21
   10,13,16,19-docosatetraenoyl-CoA + L-carnitine <-> 10,13,16,19-docosatetraenoylcarnitine + CoA  (cytosol)
   Genes: CPT1A or CPT1B

45. HMR_2742, EC 2.3.1.21
   CoA + linoleic-carnitine <-> L-carnitine + linoleoyl-CoA  (cytosol)
   Genes: CPT1A or CPT1B
   Evidence: PMID 1735445, 1988962, 2355017, 6361812, 7892212

46. HMR_2746, EC 2.3.1.21
   CoA + gamma-linolenoylcarnitine <-> gamma-linolenoyl-CoA + L-carnitine  (cytosol)
   Genes: CPT1A or CPT1B

47. HMR_2752, EC 2.3.1.21
   CoA + eicosatrienoylcarnitine <-> dihomo-gamma-linolenoyl-CoA + L-carnitine  (cytosol)
   Genes: CPT1A or CPT1B

48. HMR_2755, EC 2.3.1.21
   arachidonyl-carnitine + CoA <-> arachidonyl-CoA + L-carnitine  (cytosol)
   Genes: CPT1A or CPT1B
   Evidence: PMID 1735445, 1988962, 2355017, 6361812, 7892212

49. HMR_2759, EC 2.3.1.21
   (7Z,10Z,13Z,16Z)-docosatetraenoyl-CoA + L-carnitine <-> CoA + ocosatetraenoylcarnitine  (cytosol)
   Genes: CPT1A or CPT1B

50. HMR_2762, EC 2.3.1.21
   (4Z,7Z,10Z,13Z,16Z)-docosapentaenoyl-CoA + L-carnitine <-> (4Z,7Z,10Z,13Z,16Z)-docosapentaenoylcarnitine + CoA  (cytosol)
   Genes: CPT1A or CPT1B

51. Carnitine O-Palmitoyltransferase, EC 2.3.1.21
   (11Z,14Z)-eicosadienoyl-CoA + L-carnitine <-> CoA + eicosadienoylcarnitine  (cytosol)
   Genes: CPT1A or CPT1B

52. Carnitine O-Palmitoyltransferase, EC 2.3.1.21
   (13Z,16Z)-docosadienoyl-CoA + L-carnitine <-> (13Z,16Z)-docosadienoylcarnitine + CoA + H+  (cytosol)
   Genes: CPT1A or CPT1B

53. Carnitine O-Palmitoyltransferase, EC 2.3.1.21
   10,13,16-docosatrienoyl-CoA + L-carnitine <-> 10,13,16-docosatrienoylcarnitine + CoA  (cytosol)
   Genes: CPT1A or CPT1B

54. HMR_2877, EC 2.3.1.21
   12,15,18,21-tetracosatetraenoyl-CoA + L-carnitine <-> 12,15,18,21-tetracosatetraenoylcarnitine + CoA  (cytosol)
   Genes: CPT1A or CPT1B

55. HMR_3032, EC 2.3.1.21
   CoA + L-octanoylcarnitine <-> L-carnitine + octanoyl-CoA  (cytosol)
   Genes: CPT1A or CPT1B
   Evidence: PMID 1735445, 1988962, 2355017, 6361812, 7892212

Genes: CPT1A, CPT1B